Oxidative Phosphorylation in Sulfurimonas autotrophica DSM 16294
Subsystem of KBase model GCF_000147355.1, a genome-scale metabolic model of Sulfurimonas autotrophica DSM 16294. It holds 13 reactions and 23 genes.
The model file names no subsystems; reactions are grouped by the subsystem or pathway that their identifiers have in BiGG, VMH, KEGG or MetaCyc, so a group may be only a fragment of its pathway.

reaction | equation | compartment | EC | gene rule | PMID
hydrogenase (ubiquinone-8: 2 protons) | 2 H+ [cytosol] + H2 [cytosol] + Ubiquinone-8 [cytosol] -> 2 H+ [extracellular space] + Ubiquinol-8 [cytosol] | several | 1.18.99.1 | SAUT_RS06630 or (SAUT_RS10325 and SAUT_RS10350 and SAUT_RS10330 and SAUT_RS10355 and SAUT_RS10345) | -
succinate dehyrdogenase | FADH2 + Ubiquinone-8 -> FAD + H+ + Ubiquinol-8 | cytosol | - | SAUT_RS00245 and SAUT_RS06365 and SAUT_RS00240 and SAUT_RS06370 | -
Nitrate reductase (Ubiquinol-8) | 2 H+ [cytosol] + Nitrate [cytosol] + Ubiquinol-8 [cytosol] -> H2O [cytosol] + 2 H+ [extracellular space] + Nitrite [cytosol] + Ubiquinone-8 [cytosol] | several | 1.7.99.4 | SAUT_RS03740 or SAUT_RS06340 or (SAUT_RS10035 and SAUT_RS10050 and SAUT_RS06335 and SAUT_RS06325 and SAUT_RS06330) | -
Nitrate reductase (Menaquinol-8) | 2 H+ [cytosol] + Nitrate [cytosol] + Menaquinol 8 [cytosol] <-> H2O [cytosol] + 2 H+ [extracellular space] + Nitrite [cytosol] + Menaquinone 8 [cytosol] | several | - | SAUT_RS03740 or SAUT_RS06340 | -
Trimethylamine N-oxide reductase (menaquinol 8) | H+ + (CH3)3NO + Menaquinol 8 <-> H2O + (CH3)3N + Menaquinone 8 | cytosol | - | SAUT_RS03735 | -
Trimethylamine N-oxide reductase (demethylmenaquinol 8) | H+ + (CH3)3NO + 2-Demethylmenaquinol 8 <-> H2O + (CH3)3N + 2-Demethylmenaquinone 8 | cytosol | - | SAUT_RS03735 | -
quinone reductase | NADH + H+ + 2-Demethylmenaquinone 8 -> NAD + 2-Demethylmenaquinol 8 | cytosol | 1.6.5.2, 1.6.5.3 | SAUT_RS02520 and SAUT_RS02020 | -
Dimethyl sulfoxide reductase (Demethylmenaquinol 8) | DMSO + 2-Demethylmenaquinol 8 <-> H2O + Methyl sulfide + 2-Demethylmenaquinone 8 | cytosol | - | SAUT_RS03735 | -
Dimethyl sulfoxide reductase (Menaquinol 8) | DMSO + Menaquinol 8 <-> H2O + Methyl sulfide + Menaquinone 8 | cytosol | - | SAUT_RS03735 | -
NADH dehydrogenase (menaquinone-8 & 0 protons) | NADH + H+ + Menaquinone 8 -> NAD + Menaquinol 8 | cytosol | 1.6.5.3 | SAUT_RS02520 and SAUT_RS02020 | -
cytochrome oxidase bd (menaquinol-8: 2 protons) | 0.5 O2 [cytosol] + 2 H+ [cytosol] + Menaquinol 8 [cytosol] -> H2O [cytosol] + 2 H+ [extracellular space] + Menaquinone 8 [cytosol] | several | - | SAUT_RS09760 or SAUT_RS09765 or SAUT_RS06375 | -
Hydrogenase (menaquinone8: 2 protons) | 2 H+ [cytosol] + H2 [cytosol] + Menaquinone 8 [cytosol] -> 2 H+ [extracellular space] + Menaquinol 8 [cytosol] | several | 1.18.99.1 | SAUT_RS06630 | -
Hydrogenase (Demethylmenaquinone-8: 2 protons) | 2 H+ [cytosol] + H2 [cytosol] + 2-Demethylmenaquinone 8 [cytosol] -> 2 H+ [extracellular space] + 2-Demethylmenaquinol 8 [cytosol] | several | 1.18.99.1 | SAUT_RS06630 | -